Exchange/demand reaction in Escherichia coli EC1737
Subsystem of AGORA2 Escherichia coli EC1737, a genome-scale metabolic model of Escherichia coli EC1737, version 2.01. It holds 575 reactions and 122 genes.

1. Demand for ATP, Cytosolic (DM_atp_c_)
   ATP + H2O => ADP + H+ + phosphate  (cytosol)
   MetaNetX MNXR892

2. DNA replication (dreplication)
   => DNA replication  (cytosol)
   Genes: (WP_000072067.1 or BD82_RS23695) and unknown gene and (BD82_RS19970 or WP_000918827.1 or WP_000833628.1 or WP_000833607.1 or WP_000761773.1 or WP_001193567.1 or WP_000016225.1) and (WP_001295576.1 or BD82_RS09425) and BD82_RS02610 and BD82_RS00995 and BD82_RS24300 and (BD82_RS15415 or WP_001281251.1) and BD82_RS19725 and (BD82_RS27895 or WP_000126696.1 or WP_000126660.1 or BD82_RS25720 or BD82_RS32150 or BD82_RS27890 or WP_000290823.1) and unknown genes and BD82_RS03445 and BD82_RS24960 and BD82_RS07270 and unknown gene and BD82_RS23705 and (WP_000059116.1 or BD82_RS23710) and unknown gene and BD82_RS19800 and BD82_RS16535 and unknown genes

3. Protein biosynthesis (pbiosynthesis)
   => Protein biosynthesis  (cytosol)
   Genes: BD82_RS21190 and BD82_RS11855 and BD82_RS21225 and (WP_000004459.1 or BD82_RS21055) and BD82_RS21155 and BD82_RS21455 and BD82_RS20585 and BD82_RS25240 and BD82_RS07220 and BD82_RS03455 and BD82_RS21165 and BD82_RS20580 and BD82_RS21105 and BD82_RS17020 and BD82_RS21210 and BD82_RS21135 and BD82_RS00920 and BD82_RS12655 and BD82_RS21220 and BD82_RS17500 and BD82_RS21275 and BD82_RS26475 and BD82_RS21215 and BD82_RS17515 and BD82_RS26955 and BD82_RS16490 and BD82_RS21090 and BD82_RS05105 and BD82_RS21170 and BD82_RS11835 and unknown gene and BD82_RS26470 and BD82_RS22960 and BD82_RS21140 and BD82_RS21205 and BD82_RS21145 and BD82_RS22590 and BD82_RS01015 and BD82_RS21200 and (BD82_RS01720 or BD82_RS21115) and BD82_RS21150 and BD82_RS02935 and BD82_RS20780 and BD82_RS14560 and BD82_RS22595 and BD82_RS11865 and BD82_RS19965 and BD82_RS17910 and BD82_RS11440 and BD82_RS21130 and BD82_RS21100 and BD82_RS21180 and BD82_RS25235 and BD82_RS21270 and unknown gene and BD82_RS21125 and unknown gene and BD82_RS11840 and (BD82_RS24965 or BD82_RS06530 or BD82_RS01725) and BD82_RS12705 and BD82_RS21175 and BD82_RS20480 and BD82_RS21195 and BD82_RS21160 and BD82_RS26105 and BD82_RS21110 and BD82_RS11850 and BD82_RS05285 and BD82_RS23715 and BD82_RS20775 and BD82_RS22965 and BD82_RS26460 and BD82_RS21185 and BD82_RS25230 and BD82_RS00170 and unknown gene and BD82_RS00185

4. RNA transcription (rtranscription)
   => RNA transcription  (cytosol)
   Genes: (WP_001031057.1 or BD82_RS20500) and BD82_RS25250 and unknown gene and BD82_RS25245 and unknown gene and BD82_RS21095 and (WP_000437371.1 or BD82_RS19975) and BD82_RS17505 and BD82_RS15890 and BD82_RS19920 and unknown gene and (BD82_RS23720 or WP_000239733.1) and BD82_RS17315

Boundary reactions, cytosol, leaves the system: 4-Hydroxy-benzyl alcohol; 5-deoxyribose; 5-Methylthio-D-ribose; S-Adenosyl-4-methylthio-2-oxobutanoate; glycolaldehyde; Hydroquinone; Sodium; Biotin; 5-Deoxyadenosine; glycine betaine; KDO(2)-lipid IV(A) with laurate; [ThiS protein].

Boundary reactions, cytosol, both ways: 4,5-dihydroxy-2,3-pentanedione; Produced biomass; 5,6-Dimethylbenzimidazole; Sulfur; Thiocarboxy-[ThiS protein].

Boundary reactions, extracellular space, both ways: 1,5-Diaminopentane; 1-hydroxy S-ibuprofen; 1-hydroxy S-ibuprofen-glucuronide; 1-OH-midazolam-glucuronide; 1-OH-midazolam; 2-Dehydro-3-deoxy-D-gluconate; 2-Demethylmenaquinone 8; 2-hydroxy-atorvastatin-acid / ortho-hydroxy-atorvastatin acid; 2-hydroxy-atorvastatin-acyl-glucuronide; 2-hydroxy-atorvastatin-lactone / ortho-hydroxy-atorvastatin lactone; 2-hydroxy-atorvastatin-lactone-glucuronide; 2-hydroxy-S-ibuprofen; 2-hydroxy S-ibuprofen-glucuronide; 2-Oxobutanoate; 2-Hydroxycarbamazepine; 2-Hydroxy Carbamazepine Glucuronide; 2-Hydroxymetronidazole; 2-Hydroxymetronidazole Glucuronide; L-dopa; 3-hydroxy S-ibuprofen; 3-hydroxy S-ibuprofen-glucuronide; 3-methoxy-acetaminophen; 3-Hydroxycarbamazepine; 3-Hydroxy Carbamazepine Glucuronide; 3-Hydroxydesloratadine; 3-Hydroxydesloratadine Glucuronide; 3-Hydroxy N-Desethylamiodarone (3-Hydroxy_MDEA) (M8); 3-Hydroxy N-Desethylamiodarone Glucuronide (3-Hydroxy_MDEA_Glc) (M15); 3-Hydroxymorphinan; 3-Hydroxymorphinan O-Glucuronide; 4-Aminobutanoate; 4-Aminobenzoate; 4-Dehydroxytempol; 4-Dehydroxytempol 1-O-Glucuronide; 4-OH-midazolam-glucuronide; 4-Hydroxydiclofenac; 4-Hydroxydiclofenac Glucuronide; 4-Hydroxybenzyl Ketoprofen; 4-Hydroxybenzyl Ketoprofen Glucuronide; 4-Hydroxy Levamisole (M1); 4-Hydroxy Levamisole Glucuronide; 4-Hydroxymethamphetamine; 4-Hydroxymethamphetamine Glucuronide; 4-Hydroxypropanolol; 4-Hydroxypropranolol Glucuronide; 4-Hydroxytriazolam; 4-Hydroxy Triazolam Glucuronide; 4-Hydroxyvoriconazole; 4-Hydroxyvoriconazole Glucuronide; 4-OH-midazolam; 5-Aminosalicylic Acid (Mesalamine); 5-Fluorouracil; 5-Methyltetrahydrofolate; 5-Hydroxy-Sulfapyridine; 5-Hydroxy-Sulfapyridine-O-Glucuronide; 5-hydroxy-fluvastatin; 5-hydroxy-fluvastatin-glucuronide; 6-beta-OH-gliclazide; 6-beta-OH-gliclazide-glucuronide; 6-hydroxy-fluvastatin; 6-hydroxy-fluvastatin-glucuronide; 7-Aminoclonazepam; 7-beta-OH-gliclazide; 7-beta-OH-gliclazide-glucuronide; 7-Dehydrochenodeoxycholate; 3alpha,12alpha-Dihydroxy-7-oxo-5beta-cholanate; 7-hydroxy-Efavirenz; 7-hydroxy-Efavirenz Glucuronide; 8,14-Dihydroxyefavirenz; 8,14-Dihydroxyefavirenz Glucuronide; 8-hydroxy-Efavirenz; 8-hydroxy-Efavirenz Glucuronide; chenodeoxycholate; L-cysteate(1-); N-Hydroxylated Phenacetin; N-Hydroxylated Phenacetin Glucuronide; R-6-Hydroxywarfarin; R-6-Hydroxywarfarin Glucuronate; R-7-Hydroxywarfarin; R-7-Hydroxy Warfarin Glucuronate; R-8-Hydroxywarfarin; R-8-Hydroxywarfarin Glucuronate; S-4-Hydroxywarfarin; S-4-Hydroxywarfarin Glucuronate; S-6-Hydroxywarfarin; S-6-Hydroxywarfarin Glucuronate; Acetate; N-Acetyl-5-Aminosalicylic Acid; Acetyl 4-Aminobenzoylglycine; Acetyl 4-Aminobenzoylglycine Glucuronide; Acetaldehyde; N-acetyl-D-glucosamine; N-Acetylisoniazid; acetaminophen/ paracetamol; Acetaminophen Glucuronide; Acetaminophen glucuronide; Adenosine; Adenosylcobalamin; 2-Oxoglutarate; D-alanine; L-alanine; L-alanyl-L-aspartate; L-alanyl-L-glutamine; L-alanyl-L-glutamate; L-alanylglycine; L-alanyl-L-histidine; L-alanyl-L-leucine; L-alanyl-L-threonine; Allantoin; 4-Hydroxyalprazolam; 4-Hydroxyalprazolam Glucuronide; Alpha-Hydroxyalprazolam; Alpha-Hydroxyalprazolam Glucuronide; Desmethylalfentanil (AM14); Desmethylalfentanil Glucuronide (AM14 Glucuronide); AM1c (cyclosporine); AM1c-glucuronide (cyclosporine); N-(4-Hydroxyphenyl)Propanamide (AM5); N-(4-Hydroxyphenyl)Propanamide Glucuronide (AM5 Glucuronide); Desmethylnoralfentanil (AM6); Desmethylnoralfentanil Glucuronide (AM6 Glucuronide); Amiodarone; Carboxylamiodarone (M12); Carboxylamiodarone Glucuronide (M19); Amiodarone Glucuronide (M16); 4-Aminobenzoylglycine; 4-Aminobenzoylglycine Glucuronide; Oxidation Product Of M3 M6; Amantadine M6 Glucuronide; 7-Amino Nitrozepam; L-arabinose; Arbutin; L-arginine; L-asparagine; arsenite; arsenate; L-aspartate; atorvastatin-acid; atorvastatin-acyl-glucuronide / G2; atorvastatin-ether-glucuronide -G1; atorvastatin-lactone; atorvastatin-lactone-ether-glucuronide / G3; (Bis-(P-Hydroxyphenyl)-Pyridyl-2-Methane; Bis-(P-Hydroxy-Phenyl)-Pyridyl-2-Methane Glucuronide; BILR 355; BILR M10; BILR M12; BILR M14; BILR M15; BILR M16.

Boundary reactions, extracellular space, both ways: BILR M7; Bosentan; Bosentan Glucuronide; Biotin; butanesulfonate; benzoate; Benzoic Acid Glucuronide; Benzamide; calcium(2+); S-carboxy ibuprofen; S-carboxy ibuprofen glucuronide; Cob(I)alamin; Cob(II)alamin; Carbamazepine; Carbamazepine Glucuronide; Cadmium; CD6168; CD6168 Glucuronide; L-cysteinylglycine; Chloramphenicol; Chloramphenicol 3-Glucuronide; Choline; Cholate; Citrate; Chloride; Celecoxib; Carboxycelecoxib; Carboxycelecoxib Glucuronide; Celecoxib Glucuronide; Clopidogrel Carboxylic Acid; Clopidogrel Acyl-Beta-D-Glucuronide; Carbon dioxide; Co2+; L-Carnitine; cerivastatin-M1; cerivastatin-M23; cytosine; crotonobetaine; Cu2+; cerivastatin-M1-glucuronide; cerivastatin-M23-glucuronide; Cyanate; Cytidine; Clonazepam; Deaminated Amiodarone (M5); Deaminated Amiodarone Glucuronide (M14); 2-deoxyadenosine; Diclofenac; Diclofenac Acyl Glucuronide; deoxycholic acid; Deoxycytidine; Di-N-Desethylamiodarone (DDEA); Di-N-Desethylamiodarone Glucuronide Conjugate (DDEA_Glc); Desmethylastemizole; Desmethylastemozole Glucuronide; Gemcitabine; 2,2-Difluorodeoxyuridine; glycochenodeoxycholate; Deoxyguanosine; 2,3-dihydroxicinnamic acid; 3-(2,3-Dihydroxyphenyl)propanoate; Digoxin; Digoxin 16-Glucuronide; Deoxyinosine; Deleobuvir; Deleobuvir Glucuronide; Dimethylamine; Dimethyl sulfide; Dimethyl sulfoxide; 5-O-Desmethyl Donepezil; 6-O-Desmethyldonepezil; Donepezil Metabolite M11; Donepezil Metabolite M12; Donepezil Metabolite M13; Donepezil Metabolite M14; Donepezil Metabolite M9; Etravarine Dihydroxylated (M4, M5, M6); Etravarine Dihydroxylated Glucuronide; Dihydroxyvoriconazole; Dihydroxyvoriconazole Glucuronide; Dopamine; 2-deoxy-D-ribose; Deoxyuridine; Dextrorphan; Dextrorphan O-Glucuronide; Efavirenz; Efavirenz Glucuronide; Eltrombopag; Eltrombopag Glucuronide (M2); Eltrombopag M3 (Glucuronide Conjugate); Eltrombopag M4 (Glucuronide Conjugate); Estradiol c; 17beta-estradiol 3-glucosiduronic acid; Estriol c; 16-Glucuronide-estriol; Estrone cytosol; estrone 3-glucosiduronic acid; Ethanolamine; ethanesulfonate; Ethanol; Ezetimibe; Ezetimibe Glucuronide; formaldehyde; 5-Fluorocytosine; Fe2+; Fe3+; Ferrichrome; Folate; Formate; D-Fructose; D-Fructuronate; L-Fucose 1-phosphate; Fumarate; fluvastatin; fluvstatin-glucuronide; des-isopropyl-dihydro-fluvastatin-tetranor; des-isopropyl-dihydro-fluvastatin-tetranor-glucuronide; D-Glucose 6-phosphate; D-Galactose; D-Galactarate; D-Galactonate; galactitol; D-Galacturonate; D-Glucosamine; gamma-butyrobetaine; glycocholate; glucuronide-conjugate of 3-methoxy-acetaminophen; D-glucose; D-gluconate; D-glucarate(2-); D-glucuronate; L-glutamine; Galantamine; Galantamine Glucuronide; L-glutamate; Glycine; Glycyl-L-asparagine; Glycyl-L-aspartate; glycine betaine; Glycerol; Glycerol 3-phosphate; Gly-Cys; Glycyl-L-glutamine; Glycyl-L-glutamate; Glycylleucine; Glycyl-L-methionine; Glycylphenylalanine; Glycylproline; Glycyl-L-tyrosine; Gemfibrozil.

Boundary reactions, extracellular space, both ways: Gemfibrozil 1-O-Beta-Glucuronide; Gemfibrozil M1 (4-Ring Hydroxylated Metabolite); Gemfibrozil M2 (Benzyl Alcohol Metabolite); Gemfibrozil M3 (Benzoic Acid Metabolite); M3 Glucuronide; M2 Glucuronide; M1 Glucuronide; Guanosine; glucuronide-thiomethyl-acetaminophen conjugate; proton; Hydrogen; Water; Hexadecanoate (n-C16:0); hexanesulfonate; Hg2+; L-histidine; Hesperetin; Hesperetin 3,7-Diglucuronide; Hesperetin 3-O-Glucuronide (Aglycone Of Hesperidin); Hesperetin 3-O-Sulfate; Hesperetin 3-O-Glucuronide 7-Sulfate; Hesperetin 7-O-Glucuronide (Aglycone Of Hesperidin); Hesperetin 7-O-Sulfate; Hesperetin 7-O-Glucuronide 3-Sulfate; Hypoxanthine; ibuprofen-S; ibuprofen acyl glucuronide; L-Idonate; L-isoleucine; Indomethacin; Indomethacin Glucuronide; indole-3-acetate; Indole; Inosine; Indinavir; Indanyl Glucuronide M1; Isethionic acid; Isoniazid; Isosorbide 5-Mononitrate; Isosorbide 5-Mononitrate 2-Beta-D-Glucuronide; potassium; Ketoprofen (2-(3-Benzoylphenyl)Propionic Acid); Ketoprofen Glucuronide; D-lactate; L-lactate; Lactulose; Lactose; L-leucine; Losartan-E3174/ losartan-M6; Losartan; Losartan-N1-glucuronide; Losartan-M4 (glucuronide derivative); Losartan-N2-glucuronide / Losartan-M7; L-lysine; L-malate; Maltose; Maltohexaose; maltotriose; D-Mannose; D-Mannose 6-phosphate; mannotriose (beta-1,4); Midazolam; Midazolam Glucuronide; Midazolam-Glucuronide; Melibiose; methanol; D-Methionine; L-methionine; L-methionyl-L-alanine; L-methionine-R-sulfoxide; L-Methionine Sulfoxide; magnesium; Misonidazole; Misonidazole Glucuronide; Mn2+; D-Mannitol; 3-(n-Morpholino)Propanesulfonic Acid; Menaquinone 7; Menaquinone 8; Morphine; Morphine 3-Glucuronide; Morphine 6-Glucuronide; methanesulfonate; Metronidazole; Metronidazole Beta-D-Glucuronide; Sodium; Nicotinate; Nicotinamide; Nitrosochloramphenicol; Ammonium; NMN; Nitrite; Nitrate; Nisoldipine (M5); Nisoldipine (M5) Glucuronide; Norverapamil; Norverapamil Glucuronide; Nitrazepam, Benzalin, Neozepam; O2; octadecanoate (n-C18:0); O-Desmethylepigalantamine; O-Desmethylepigalantamine Glucuronide; O-Desmethylgalantamine; O-Desmethylgalantamine Glucuronide; Etravarine Monohydroxylated (M1, M2, M3); Etravarine Monohydroxylated Glucuronide (M7); P-Hydroxyphenobarbital; Phenobarbital O-Glucuronide; Ornithine; oxalate(2-); phenylacetate; Lead; p-Cresol; L-phenylalanine; Protoheme; p-hydroxyphenylpropionic acid; 3-(3-Hydroxyphenyl)Propionate Glucuronide; Phenacetin Glucuronide; hydrogenphosphate; Pimelate; (R)-Pantothenate; Propionate; Diphosphate; Phenylpropanoate; L-proline; Probenecid; Probenecid Acyl Beta-D-Glucuronide; Prontosil; Prontosil Glucuronide; Propranolol; Propranolol Glucuronide; Paroxetine Mi; Paroxetine Mii; Paroxetine Mii Glucuronide; Paroxetine Mi Glucuronide; Putrescine; pitavastatin; pitavastatin-glucuronide; pravastatin; pravastatin glucuronide; Pyridoxamine; Pyridoxal; Pyridoxine; R406; Lactam N-Glucuronide Of R406; R529; Glucuronide R529; R788 (Fostamatinib); Regorafenib; regorafenib-N-ß-glucuronide.

Boundary reactions, extracellular space, both ways: Repaglinide; Repaglinide Acyl-Beta-D-Glucuronide; D-ribose; Riboflavin; SKF 104557 (N-Despropyl Ropinirole); SKF 104557 Carbamyl Glucuronide; SKF 96990; SKF 96990 Glucuronide; Hydroxy Ropinirole; SKF 89124 Glucuronide; rosuvastatin; rosuvastatin-glucuronide; Salicin; Sb-611855 (Intermediate Of M3); Sb_Y (Intermediate Of M4); D-glucitol; SCH 488128; SCH 57871; SCH 57871 Glucuronide; selenate; selenite; D-serine; L-serine; Nw 1689 (N-Dealkylated Safinamide); Nw 1689 Acyl Glucuronide; Sulfathiazole; Sulfathiazole Glucuronide; Siroheme; simvastatin-acyl-glucuronide; 2-Sulfamoylacetylphenol; 2-Sulfamoylacetylphenol Glucuronide; simvastatin dihydroxy acid form; SN-38; SN38 glucuronide; sulfate; Spermidine; Sulfinpyrazone; Sulfinpyrazone Glucuronide; Sulfinpyrazone Sulfone; Sulfinpyrazone Sulfone Glucuronide; Sitagliptin; Sitagliptin M3 (Ether Glucuronide Conjugate Of A Hydroxylated Derivative); Sitagliptin M4 (N-Carbomyl Glucuronide Conjugate); Succinate; Sucrose; sulfoacetate; D-Tagaturonate; N-(2-Methyl-3-Chlorophenyl)-Anthranilic Acid; Taurine; taurocholate; taurochenodeoxycholate; Taurodeoxycholic acid; Troglitazone; Troglitazone Glucuronide; 5,6,7,8-Tetrahydrofolate; Thiamin; L-threonine; thiomethyl-sulphoxide-conjugate-acetaminophen; Thymidine; Tolfenamic Acid; Tolfenamic Acid 1A; Tolfenamic Acid 1B; Tolfenamic Acid 1X; Tolfenamic Acid 2; Tolfenamic Acid 2A; Tolfenamic Acid 3; Tolfenamic Acid 4; N-(2-Hydroxymethyl-3-Chlorophenyl)-Anthranilic Acid; N-(2-Hydroxymethyl-3-Chloro-4-Hydroxyphenyl)-Anthranilic Acid; N-(2-Formyl-3-Chlorophenyl) Anthranilic Acid; N-(2-Methyl-3- Chloro-4-Hydroxyphenyl)-Anthranilic Acid; Tolfenamic Acid M4A; N-(2-Methyl-3-Chloro-5-Hydroxyphenyl)-Anthranilic Acid; Tolfenamic Acid M5A; Tolfenamic Acid M5B; N-(2-Carboxy-3-Chlorophenyl)-Anthranilic Acid; N-(2-Methyl-3-Chloro-4-Metoxyphenyl)-Anthranilic Acid; Telmisartan; Telmisartan Glucuronide; trimethylamine; thiomethyl-conjugate-acetaminophen; Trimethylamine N-oxide; Tolcapone; Tolcapone N-Acetyl Amino Metabolite; Tolcapone N-Acetyl Amino Glucuronide; Tolcapone Amine Derivative; Tolcapone Amine Glucuronide; Tolcapone 3-Beta-D-Glucuronide; Tempol 1-O-Glucuronide And 4-O-Glucoside; Tempol 4-O-Glucoside; Tempol 4-O-Glucuronide; Tempol Hydroxylamine; Trehalose; L-tryptophan; thiomethyl-sulphoxide-acetaminophen-glucuronide; thiosulfate(2-); tetradecanoate (n-C14:0); L-tyrosine; uracil; Uridine; L-valine; Xanthine; aldehydo-D-xylose; Zinc.